A KEGG organism pathway
Organism: Methanococcus maripaludis DSM 2067 (Prokaryotes > Archaea > Methanobacteriota > Methanococcus)
The steps and any description are KEGG's general ones. This genome's genes are matched to them by orthology.

Reaction sequence 1:
1. UDP-N-acetyl-alpha-D-glucosamine <=> UDP-N-acetyl-D-mannosamine (R00420, EC 5.1.3.14). Catalysed by UDP-N-acetylglucosamine 2-epimerase (non-hydrolysing): wbpI (MMJJ_02720).
2. UDP-N-acetyl-D-mannosamine => UDP-N-acetyl-D-mannosaminouronate. UDP-N-acetyl-D-mannosamine + 2 NAD+ + H2O <=> UDP-N-acetyl-D-mannosaminouronate + 2 NADH + 2 H+ (R03317, EC 1.1.1.336). Catalysed by UDP-N-acetyl-D-mannosaminuronic acid dehydrogenase: wbpA (MMJJ_02710).

Reaction sequence 2 (genes listed for only part of it):
1. Sedoheptulose 7-phosphate <=> D-glycero-beta-D-manno-Heptose 7-phosphate (R05645, EC 5.3.1.28). Catalysed by D-sedoheptulose 7-phosphate isomerase: gmhA1 (MMJJ_17700).
2. D-glycero-beta-D-manno-Heptose 7-phosphate => D-glycero-beta-D-manno-Heptose 1,7-bisphosphate. Reaction R05646. No gene is listed for this step.
3. D-glycero-beta-D-manno-Heptose 1,7-bisphosphate => D-glycero-beta-D-manno-Heptose 1-phosphate. D-glycero-beta-D-manno-Heptose 1,7-bisphosphate + H2O <=> D-glycero-beta-D-manno-Heptose 1-phosphate + Orthophosphate (R05647, EC 3.1.3.82). Catalysed by D-glycero-D-manno-heptose 1,7-bisphosphate phosphatase: gmhB (MMJJ_17670).
4. D-glycero-beta-D-manno-Heptose 1-phosphate => ADP-D-glycero-beta-D-manno-heptose. ATP + D-glycero-beta-D-manno-Heptose 1-phosphate <=> Diphosphate + ADP-D-glycero-beta-D-manno-heptose (R05644, EC 2.7.7.70). Catalysed by D-glycero-beta-D-manno-heptose 1-phosphate adenylyltransferase: hldE_3 (MMJJ_17690).
5. ADP-D-glycero-beta-D-manno-heptose <=> ADP-L-glycero-beta-D-manno-heptose (R05176, EC 5.1.3.20). Catalysed by ADP-L-glycero-D-manno-heptose 6-epimerase: hldD (MMJJ_17640).

Reaction sequence 3 (genes listed for only part of it):
1. Sedoheptulose 7-phosphate <=> D-glycero-alpha-D-manno-Heptose 7-phosphate (R09769, EC 5.3.1.28). Catalysed by D-sedoheptulose 7-phosphate isomerase: gmhA1.
2. D-glycero-alpha-D-manno-Heptose 7-phosphate => D-glycero-alpha-D-manno-Heptose 1,7-bisphosphate. Reaction R09770. No gene is listed for this step.
3. D-glycero-alpha-D-manno-Heptose 1,7-bisphosphate => D-glycero-alpha-D-manno-Heptose 1-phosphate. D-glycero-alpha-D-manno-Heptose 1,7-bisphosphate + H2O <=> D-glycero-alpha-D-manno-Heptose 1-phosphate + Orthophosphate (R09771, EC 3.1.3.83). Catalysed by D-glycero-D-manno-heptose 1,7-bisphosphate phosphatase: gmhB.
4. D-glycero-alpha-D-manno-Heptose 1-phosphate => GDP-D-glycero-alpha-D-manno-heptose. Reaction R09772. No gene is listed for this step.

Further reactions:
  UDP-glucose => UDP-glucuronate. UDP-glucose + H2O + 2 NAD+ <=> UDP-glucuronate + 2 NADH + 2 H+ (R00286, EC 1.1.1.22). Catalysed by UDPglucose 6-dehydrogenase: ywqF (MMJJ_17560).
  D-Glucose 1-phosphate => dTDP-glucose. dTTP + D-Glucose 1-phosphate <=> Diphosphate + dTDP-glucose (R02328, EC 2.7.7.24). Catalysed by UDP-N-acetylglucosamine diphosphorylase / glucose-1-phosphate thymidylyltransferase / UDP-N-acetylgalactosamine diphosphorylase / glucosamine-1-phosphate N-acetyltransferase / galactosamine-1-phosphate N-acetyltransferase: glmU (MMJJ_17730).
  D-Glucose 1-phosphate <=> UDP-glucose. UTP + D-Glucose 1-phosphate <=> Diphosphate + UDP-glucose (R00289, EC 2.7.7.9). Catalysed by UTP--glucose-1-phosphate uridylyltransferase: gtaB (MMJJ_17540).
  N-Acetyl-alpha-D-glucosamine 1-phosphate => UDP-N-acetyl-alpha-D-glucosamine. UTP + N-Acetyl-alpha-D-glucosamine 1-phosphate <=> Diphosphate + UDP-N-acetyl-alpha-D-glucosamine (R00416, EC 2.7.7.23). Catalysed by UDP-N-acetylglucosamine diphosphorylase / glucose-1-phosphate thymidylyltransferase / UDP-N-acetylgalactosamine diphosphorylase / glucosamine-1-phosphate N-acetyltransferase / galactosamine-1-phosphate N-acetyltransferase: glmU.

The pathway described above: O-Antigen nucleotide sugar biosynthesis - Methanococcus maripaludis DSM 2067
KEGG pathway mmad00541
Class: Metabolism > Glycan biosynthesis and metabolism

Modules complete in this genome:
  UDP-ManNAcA biosynthesis, UDP-GlcNAc => UDP-ManNAcA (M01014)
